Path2Models BMID000000142017: Histidine metabolism
Organism: Clostridium kluyveri (strain ATCC 8527 / DSM 555 / NCIMB 10680)
12 reactions and 25 genes.
The model assigns no subsystems; reactions are grouped by the KEGG pathway of their KEGG reaction, so a group may be only a fragment of its pathway. Arrows are two-way because the pipeline did not curate directions.

reaction | equation | compartment | EC | gene rule | PMID
MNXR55088_i: 1-(5-phospho-D-ribosyl)-ATP:diphosphate phospho-alpha-D-ribosyl-transferase | ATP + 5-phosphoribosyl diphosphate <=> diphosphate(3-) + 1-(5-phospho-D-ribosyl)-ATP | intracellular | 2.4.2.17 | CKL_1293 or CKL_1294 or MetaCyc_GJF1_1294_MONOMER | -
MNXR4426_i: Phosphoribosyl-ATP pyrophosphohydrolase | H(+) + diphosphate(3-) + 1-(5-phosphoribosyl)-5'-AMP <=> 1-(5-phospho-D-ribosyl)-ATP + H2O | intracellular | 3.6.1.31 | CKL_1302 or MetaCyc_GJF1_1302_MONOMER | -
MNXR31722_i: 5-Amino-2-oxopentanoate:2-oxoglutarate aminotransferase | 3-(imidazol-4-yl)-2-oxopropyl phosphate(2-) + L-glutamate <=> L-histidinol phosphate(1-) + 2-oxoglutarate | intracellular | 2.6.1.9 | CKL_1296 or MetaCyc_GJF1_1296_MONOMER | -
MNXR2969_i: L-Histidinol-phosphate phosphohydrolase | L-histidinol(1+) + phosphate <=> L-histidinol phosphate(1-) + H2O | intracellular | 3.1.3.15 | CKL_0268 or CKL_1305 or MetaCyc_GJF1_1305_MONOMER | -
MNXR3090_i: D-erythro-1-(Imidazol-4-yl)glycerol 3-phosphate hydro-lyase | 3-(imidazol-4-yl)-2-oxopropyl phosphate(2-) + H2O <=> D-erythro-1-(imidazol-4-yl)glycerol 3-phosphate(2-) | intracellular | 4.2.1.19 | CKL_1297 or MetaCyc_GJF1_1297_MONOMER | -
MNXR31741_i: R04558 | H(+) + D-erythro-1-(imidazol-4-yl)glycerol 3-phosphate(2-) + 5-amino-1-(5-phospho-D-ribosyl)imidazole-4-carboxamide(2-) + L-glutamate <=> 5-[(5-phospho-1-deoxy-D-ribulos-1-ylimino)methylamino]-1-(5-phospho-D-ribosyl)imidazole-4-carboxamide + L-glutamine zwitterion | intracellular | 2.4.2.-, 4.1.3.- | CKL_1300 or CKL_1298 or MetaCyc_GJF1_1298_MONOMER or MetaCyc_GJF1_1300_MONOMER | -
MNXR4439_i: N-(5'-Phospho-D-ribosylformimino)-5-amino-1- (5''-phospho-D-ribosyl)-4-imidazolecarboxamide ketol-isomerase | 1-(5-phospho-D-ribosyl)-5-[(5-phospho-D-ribosylamino)methylideneamino]imidazole-4-carboxamide(4-) <=> 5-[(5-phospho-1-deoxy-D-ribulos-1-ylimino)methylamino]-1-(5-phospho-D-ribosyl)imidazole-4-carboxamide | intracellular | 5.3.1.16 | CKL_1299 or MetaCyc_GJF1_1299_MONOMER | -
MNXR4424_i: 1-(5-phospho-D-ribosyl)-AMP 1,6-hydrolase | 1-(5-phospho-D-ribosyl)-5-[(5-phospho-D-ribosylamino)methylideneamino]imidazole-4-carboxamide(4-) <=> 1-(5-phosphoribosyl)-5'-AMP + H2O | intracellular | 3.5.4.19 | CKL_1301 or MetaCyc_GJF1_1301_MONOMER | -
MNXR790_i: S-adenosyl-L-methionine:L-histidine N-methyltransferase | H(+) + S-adenosyl-L-homocysteine + N(pros)-methyl-L-histidine <=> L-histidine zwitterion + S-adenosyl-L-methionine | intracellular | 2.1.1.- | CKL_2672 | -
MNXR59227_i: L-histidinal:NAD+ oxidoreductase | H2O + L-histidinal + NAD(+) <=> 2 H(+) + NADH(2-) + L-histidine zwitterion | intracellular | 1.1.1.23 | CKL_1295 or MetaCyc_GJF1_1295_MONOMER | -
MNXR3098_i: Imidazole acetaldehyde:NAD+ oxidoreductase | 2 H(+) + NADH(2-) + imidazole-4-acetate <=> imidazole-4-acetaldehyde + H2O + NAD(+) | intracellular | 1.2.1.3 | CKL_2209 or MetaCyc_GJF1_2202_MONOMER | -
MNXR58251_i: L-Histidinol:NAD+ oxidoreductase | H(+) + NADH(2-) + L-histidinal <=> L-histidinol(1+) + NAD(+) | intracellular | 1.1.1.23 | CKL_1295 or MetaCyc_GJF1_1295_MONOMER | -

Genes: CKL_2209, MetaCyc_GJF1_2202_MONOMER, CKL_1293, CKL_1294, MetaCyc_GJF1_1294_MONOMER, CKL_1295, MetaCyc_GJF1_1295_MONOMER, CKL_0268, CKL_1305, MetaCyc_GJF1_1305_MONOMER, CKL_1296, MetaCyc_GJF1_1296_MONOMER, CKL_1297, MetaCyc_GJF1_1297_MONOMER, CKL_1299, MetaCyc_GJF1_1299_MONOMER, CKL_1301, MetaCyc_GJF1_1301_MONOMER, CKL_1302, MetaCyc_GJF1_1302_MONOMER, CKL_1300, CKL_1298, MetaCyc_GJF1_1298_MONOMER, MetaCyc_GJF1_1300_MONOMER, CKL_2672